One subsystem of AGORA2 Bifidobacterium dentium JCM 1195 DSM 20436, a genome-scale metabolic model of Bifidobacterium dentium JCM 1195 DSM 20436, version 2.01: 11 reactions and 7 genes.

reaction | equation | compartment | EC | gene rule | PMID
N-Acetylglucosamine 2-Epimerase | N-acetyl-D-glucosamine <=> N-acetyl-D-mannosamine | cytosol | 5.1.3.8 | BBDE_RS07405 | -
N-Acetylglucosamine-6-Phosphate Deacetylase | N-acetyl-D-glucosamine 6-phosphate(2-) + H2O => Acetate + D-Glucosamine 6-phosphate | cytosol | 3.5.1.25 | nagA [BBDE_RS09895] | -
Glutamine-Fructose-6-Phosphate Transaminase | D-Fructose 6-phosphate + L-glutamine => D-Glucosamine 6-phosphate + L-glutamate | cytosol | 2.6.1.16 | glmS [BBDE_RS03160] | -
hexokinase (D-galactosamine:ATP) | ATP + D-Galactosamine => ADP + D-galactosamine-6-phosphate | cytosol | - | - | -
Galactosamine-6-phosphate deaminase | D-galactosamine-6-phosphate + H2O => Ammonium + D-Tagatose 6-phosphate | cytosol | - | - | -
UDP-N-Acetylglucosamine Diphosphorylase | N-Acetyl-D-glucosamine 1-phosphate + H+ + UTP => Diphosphate + UDP-N-acetyl-alpha-D-glucosamine(2-) | cytosol | 2.7.7.23 | glmU [BBDE_RS06000] and glmU [BBDE_RS06000] | -
UDP-N-acetylglucosamine 2-epimerase | UDP-N-acetyl-alpha-D-glucosamine(2-) <=> UDP-N-acetyl-D-mannosamine | cytosol | 5.1.3.14 | - | -
beta-1,4-N-acetylmannosaminyltransferase | UDP-N-acetyl-D-mannosamine + Undecaprenyl diphospho N-acetyl-glucosamine <=> N-Acetyl-beta-D-mannosaminyl-1,4-N-acetyl-D- glucosaminyldiphosphoundecaprenol + H+ + UDP | cytosol | 2.4.1.187 | - | -
UDP-N-Acetylglucosamine 4-Epimerase | UDP-N-acetyl-alpha-D-glucosamine(2-) <=> UDP-N-acetyl-D-galactosamine(2-) | cytosol | 5.1.3.7 | galE [BBDE_RS02595] | -
UDP-N-acetylglucosamine 1-carboxyvinyltransferase (EC 2.5.1.7) | Phosphoenolpyruvate + UDP-N-acetyl-alpha-D-glucosamine(2-) <=> phosphate + UDP-N-acetyl-3-O-(1-carboxyvinyl)-D-glucosamine | cytosol | 2.5.1.7 | murA [BBDE_RS01330] | -
UDPgalactopyranose mutase | UDP-D-galactose(2-) => UDP-D-galacto-1,4-furanose | cytosol | 5.4.99.9 | glf [BBDE_RS01185] | -

Subsystem: Aminosugar metabolism